504.11 (emmamglass/Bacterial_Pathogens_GENRE_Database): Aminobenzoate degradation
Organism: Kingella kingae
5 reactions and 6 genes.
The model file names no subsystems; reactions are grouped by the subsystem or pathway that their identifiers have in BiGG, VMH, KEGG or MetaCyc, so a group may be only a fragment of its pathway.
The model names genes by KEGG entries, such as kki:KKKWG1_0313. These are probably homologs, not this organism's own genes.

1. 3-O-Methylgallate:oxygen 4,5-oxidoreductase (decyclizing), EC 1.13.11.8
   3-O-Methylgallate + O2 => Methanol + 2-Pyrone-4,6-dicarboxylate + H+  (cytosol)
   Genes: kki:KKKWG1_0313 or nbl:GJV52_09125

2. Gallate:Oxygen Oxidoreductase, EC 1.13.11.57
   O2 + Gallate => 4-Oxalomesaconate + 2 H+  (cytosol)
   Genes: kki:KKKWG1_0313 or nbl:GJV52_09125

3. Acylamide aminohydrolase, EC 3.5.1.4
   Benzamide + H2O => Benzoate + NH3  (cytosol)
   Genes: lagg:B0E33_10030 or vei:Veis_0353

4. vanillin:NAD oxidoreductase, EC 1.2.1.67
   Vanillin + H2O + NAD <=> Vanillate + NADH + 2 H+  (cytosol)
   Genes: phr:C6569_00880

5. 4-Hydroxybenzoate Carboxy-Lyase (Phenol-Forming), EC 4.1.1.61
   4-Hydroxybenzoate + H+ => Phenol + CO2  (cytosol)
   Genes: kki:KKKWG1_1114

Genes: kki:KKKWG1_0313, nbl:GJV52_09125, lagg:B0E33_10030, vei:Veis_0353, phr:C6569_00880, kki:KKKWG1_1114